NAD metabolism in Staphylococcus epidermidis SK135
Subsystem of AGORA2 Staphylococcus epidermidis SK135, a genome-scale metabolic model of Staphylococcus epidermidis SK135, version 2.01. It holds 12 reactions and 11 genes.

- ATP + Nicotinamide adenine dinucleotide => ADP + proton + Nicotinamide adenine dinucleotide phosphate in the cytosol. NAD Kinase (EC 2.7.1.23), encoded by HMPREF0797_RS06710.
- dTTP + Nicotinamide adenine dinucleotide => dTDP + proton + Nicotinamide adenine dinucleotide phosphate in the cytosol. NAD kinase (dTTP) (EC 2.7.1.23), encoded by HMPREF0797_RS06710.
- ATP + proton + NMN => Nicotinamide adenine dinucleotide + Diphosphate in the cytosol. nicotinamide-nucleotide adenylyltransferase (EC 2.7.7.1, 2.7.7.18), encoded by HMPREF0797_RS04360.
- ADP + proton + NMN => ATP + N-Ribosylnicotinamide in the cytosol. NMN phosphatase (EC 3.1.3.2), encoded by HMPREF0797_RS02840.
- hydrogenphosphate + N-Ribosylnicotinamide <=> proton + Nicotinamide + alpha-D-Ribose 1-phosphate in the cytosol. Purine-Nucleoside Phosphorylase (EC 2.4.2.-, 2.4.2.1), encoded by HMPREF0797_RS02040 or WP_002440540.1.
- Water + Nicotinamide => Nicotinate + Ammonium in the cytosol. nicotinamidase (EC 3.5.1.19), encoded by HMPREF0797_RS11080.
- proton + Nicotinate + 5-Phospho-alpha-D-ribose 1-diphosphate => Nicotinate D-ribonucleotide + Diphosphate in the cytosol. NAPRTase (EC 2.4.2.11), encoded by EQW00_RS04735 or HMPREF0797_RS11060.
- ATP + proton + Nicotinate D-ribonucleotide => Deamino-NAD+ + Diphosphate in the cytosol. Nicotinate-Nucleotide Adenylyltransferase (EC 2.7.7.1, 2.7.7.18), encoded by 596317.3.1519.peg.
- ATP + Deamino-NAD+ + Ammonium => AMP + proton + Nicotinamide adenine dinucleotide + Diphosphate in the cytosol. NAD synthase (nh3) (EC 6.3.1.5, 6.3.5.1), encoded by 596317.3.71.peg.
- ATP + Deamino-NAD+ + L-glutamine + Water => AMP + L-glutamate + proton + Nicotinamide adenine dinucleotide + Diphosphate in the cytosol. NAD Synthase (Glutamine-Hydrolysing) (EC 6.3.5.1), encoded by purS.
- 5,6-Dimethylbenzimidazole + Nicotinate D-ribonucleotide => N1-(5-Phospho-alpha-D-ribosyl)-5,6-dimethylbenzimidazole + proton + Nicotinate in the cytosol. Nicotinate-nucleotide dimethylbenzimidazole phosphoribosyltransferase (EC 2.4.2.21), no gene assigned.
- proton + Nicotinate + alpha-D-Ribose 1-phosphate <=> Nicotinate D-ribonucleoside + hydrogenphosphate in the cytosol. nucleotide phosphatase (EC 2.4.2.1), encoded by HMPREF0797_RS02040 or WP_002440540.1.

Genes: HMPREF0797_RS06710, 596317.3.71.peg, purS, EQW00_RS04735, HMPREF0797_RS11060, HMPREF0797_RS04360, HMPREF0797_RS02840, HMPREF0797_RS11080, 596317.3.1519.peg, HMPREF0797_RS02040, WP_002440540.1